A KEGG organism pathway
Organism: Pseudomonas sp. LPH1 (Prokaryotes > Bacteria > other Gammaproteobacteria > Pseudomonas)
The steps and any description are KEGG's general ones. This genome's genes are matched to them by orthology.
Only part of this genome's gene assignments is listed here.

Reaction sequence 1 (genes listed for only part of it)
1. D-Fructose 6-phosphate <=> D-Mannose 6-phosphate. D-Mannose 6-phosphate <=> D-Fructose 6-phosphate (R00772, EC 5.3.1.8). Catalysed by mannose-1-phosphate guanylyltransferase / mannose-6-phosphate isomerase: BHQ29_17185.
2. D-Mannose 6-phosphate <=> D-Mannose 1-phosphate. Reaction R01818.
3. D-Mannose 1-phosphate => GDP-mannose. GTP + D-Mannose 1-phosphate <=> Diphosphate + GDP-mannose (R00885, EC 2.7.7.13). Catalysed by mannose-1-phosphate guanylyltransferase / mannose-6-phosphate isomerase: BHQ29_17185.

Further reactions
  D-Fructose 1-phosphate => D-Fructose 1,6-bisphosphate. ATP + D-Fructose 1-phosphate <=> ADP + D-Fructose 1,6-bisphosphate (R13203, EC 2.7.1.56). Catalysed by 1-phosphofructokinase: BHQ29_18210.
  D-Fructose => D-Fructose 1-phosphate. Protein N(pi)-phospho-L-histidine + D-Fructose <=> Protein histidine + D-Fructose 1-phosphate (R03232, EC 2.7.1.202). Catalysed by fructose PTS system EIIBC or EIIC component: BHQ29_18205.

Name of this pathway: Fructose and mannose metabolism - Pseudomonas sp. LPH1
KEGG pathway pslp00051
Class: Metabolism > Carbohydrate metabolism

Modules complete in this genome
  GDP-Man biosynthesis, Fru-6P => GDP-Man (M01000)
